One subsystem of AAA028E20_SEED_model (celawson87/reverseEcology), a genome-scale metabolic model of an organism or community that the file does not name: 9 reactions and 7 genes.
The model file names no subsystems; reactions are grouped by the subsystem or pathway that their identifiers have in BiGG, VMH, KEGG or MetaCyc, so a group may be only a fragment of its pathway.

1. Isocitrate:NADP+ oxidoreductase (decarboxylating), EC 1.1.1.42
   NADP + Isocitrate <=> H+ + Oxalosuccinate + NADPH  (cytosol_0)
   Genes: kb|g.261690.CDS.33 or kb|g.261690.CDS.32

2. Oxalosuccinate:NADP+ oxidoreductase (decarboxylating), EC 1.1.1.42
   H+ + Oxalosuccinate => CO2 + 2-Oxoglutarate  (cytosol_0)
   Genes: kb|g.261690.CDS.33 or kb|g.261690.CDS.32

3. 2-Oxoglutarate:Thiamin diphosphate 2-oxidoreductase(decarboxylating, EC 1.2.4.2
   H+ + 2-Oxoglutarate + TPP => 3-Carboxy-1-hydroxypropyl-ThPP + CO2  (cytosol_0)
   Genes: kb|g.261690.CDS.631

4. 3-Carboxy-1-hydroxypropyl-ThPP:lipoamde, EC 1.2.4.2
   Lipoamide + 3-Carboxy-1-hydroxypropyl-ThPP <=> S-Succinyldihydrolipoamide + TPP  (cytosol_0)
   Genes: kb|g.261690.CDS.631

5. succinyl-CoA:enzyme N6-(dihydrolipoyl)lysine S-succinyltransferase, EC 2.3.1.61
   Dihydrolipoamide + Succinyl-CoA <=> S-Succinyldihydrolipoamide + CoA  (cytosol_0)
   Genes: kb|g.261690.CDS.631

6. (S)-malate:NAD+ oxidoreductase, EC 1.1.1.37
   L-Malate + NAD <=> H+ + Oxaloacetate + NADH  (cytosol_0)
   Genes: kb|g.261690.CDS.34

7. isocitrate hydro-lyase, EC 4.2.1.3
   Isocitrate <=> cis-Aconitate + H2O  (cytosol_0)
   Genes: unknown gene and kb|g.261690.CDS.812

8. citrate hydro-lyase, EC 4.2.1.3
   Citrate <=> cis-Aconitate + H2O  (cytosol_0)
   Genes: unknown gene and kb|g.261690.CDS.812

9. Succinate:CoA ligase (ADP-forming), EC 6.2.1.4
   Succinate + ATP + CoA <=> Succinyl-CoA + Phosphate + ADP  (cytosol_0)
   Genes: kb|g.261690.CDS.40 and kb|g.261690.CDS.39

Genes: kb|g.261690.CDS.33, kb|g.261690.CDS.32, kb|g.261690.CDS.34, kb|g.261690.CDS.812, kb|g.261690.CDS.631, kb|g.261690.CDS.40, kb|g.261690.CDS.39

Subsystem: Citrate cycle (TCA cycle)